KBase model GCF_001936235.1: Exchange and demand reactions
Organism: Lactobacillus jensenii
90 reactions.

Boundary reactions, extracellular space, leaves the system: Gly-Gln; L-Serine; Amylotriose; Gly-Cys; D-Alanine; D-Mannitol; L-methionine R-oxide; Gly-Met; Spermidine; Maltohexaose; gly-asp-L; N-Acetyl-D-glucosamine; CELB; Gly-Phe; Ornithine; Thyminose; Glycerol-3-phosphate; Thiamin; D-Methionine; Sorbitol; Hg2+; Sucrose; Maltose; Ala-His; Uracil; Ursin; Cys-Gly; L-Malate; L-Glutamine; L-Valine; Ala-Gln; Cd2+; LACT; L-alanylglycine; Ala-Leu; L-Methionine S-oxide; L-Glutamate; GLUM; L-Arabinose; Pb; L-Methionine; Arsenate; CO2; L-Arginine; Gly-Tyr; Riboflavin; ala-L-asp-L; Gly-Leu; ala-L-glu-L; gly-glu-L; met-L-ala-L; L-Leucine; D-Ribose; Arsenite; gly-pro-L; Glycerol; PPi; Putrescine; TRHL; Glycine; Salicin; L-Isoleucine; Dulcose; D-Mannose; L-Lactate; XAN; 2-Oxoglutarate; HYXN; D-Serine; ala-L-Thr-L; gly-asn-L; D-Fructose.

Boundary reactions, extracellular space, both ways: Ca2+; O2; H+; Sulfate; Mn2+; Cl-; fe3; K+; Co2+; Phosphate; Cu2+; Zn2+; Mg; D-Glucose; NH3; Na+; H2O.

Boundary reactions, cytosol, leaves the system: Biomass.